# Cardiolipin Biosynthesis CL(a-13:0/16:0/a-21:0/a-21:0) (SMP0234776)

Organism: Homo sapiens
Category: Metabolite Pathway / Metabolic

## Summary
Cardiolipin (CL) is an important component of the inner mitochondrial membrane where it constitutes about 20% of the total lipid composition. It is essential for the optimal function of numerous enzymes that are involved in mitochondrial energy metabolism (Wikipedia). Cardiolipin biosynthesis occurs mainly in the mitochondria, but there also exists an alternative synthesis route for CDP-diacylglycerol that takes place in the endoplasmic reticulum. This second route may supplement this pathway. All membrane-localized enzymes are coloured dark green in the image. First, dihydroxyacetone phosphate (or glycerone phosphate) from glycolysis is used by the cytosolic enzyme glycerol-3-phosphate dehydrogenase [NAD(+)] to synthesize sn-glycerol 3-phosphate. Second, the mitochondrial outer membrane enzyme glycerol-3-phosphate acyltransferase esterifies an acyl-group to the sn-1 position of sn-glycerol 3-phosphate to form 1-acyl-sn-glycerol 3-phosphate (lysophosphatidic acid or LPA). Third, the enzyme 1-acyl-sn-glycerol-3-phosphate acyltransferase converts LPA into phosphatidic acid (PA or 1,2-diacyl-sn-glycerol 3-phosphate) by esterifying an acyl-group to the sn-2 position of the glycerol backbone. PA is then transferred to the inner mitochondrial membrane to continue cardiolipin synthesis. Fourth, magnesium-dependent phosphatidate cytidylyltransferase catalyzes the conversion of PA into CDP-diacylglycerol. Fifth, CDP-diacylglycerol--glycerol-3-phosphate 3-phosphatidyltransferase synthesizes phosphatidylglycerophosphate (PGP). Sixth, phosphatidylglycerophosphatase and protein-tyrosine phosphatase dephosphorylates PGP to form phosphatidylglycerol (PG). Last, cardiolipin synthase catalyzes the synthesis of cardiolipin by transferring a phosphatidyl group from a second CDP-diacylglycerol to PG. It requires a divalent metal cation cofactor.

## Reactions among these elements
1. Dihydroxyacetone phosphate + NADH => Glycerol 3-phosphate + NAD; catalysed by Glycerol-3-phosphate dehydrogenase [NAD(+)], cytoplasmic (GPD1)
2. Anteisotridecanoyl-CoA + Glycerol 3-phosphate => Coenzyme A + LysoPA(a-13:0/0:0); catalysed by Glycerol-3-phosphate acyltransferase (GPAM)

## Proteins
Glycerol-3-phosphate dehydrogenase [NAD(+)], cytoplasmic (GPD1, P21695); 1-Acyl-sn-glycerol-3-phosphate acyltransferase epsilon (AGPAT5, Q9NUQ2); Phosphatidate cytidylyltransferase 2 (CDS2, O95674); CDP-diacylglycerol--glycerol-3-phosphate 3-phosphatidyltransferase, mitochondrial (PGS1, Q32NB8); Phosphatidylglycerophosphatase and protein-tyrosine phosphatase 1 (PTPMT1, Q8WUK0); Cardiolipin synthase (CRLS1, Q9UJA2); Glycerol-3-phosphate acyltransferase

## Genes in the diagram
GPAM

## Metabolites
Anteisotridecanoyl-CoA; CDP-DG(a-21:0/a-21:0); Coenzyme A; Cytidine monophosphate; Cytidine triphosphate; Dihydroxyacetone phosphate; Glycerol 3-phosphate; Hydrogen Ion; LysoPA(a-13:0/0:0); NAD; NADH; PG(16:0/16:0); Phosphate; Pyrophosphate; Water

## References
PMID 16678169, PMID 21173190, PMID 22409430, PMID 16460752, PMID 24549054, PMID 7772607, PMID 14702039, PMID 17974005